KBase model GCF_000013025.1: Peptidoglycan biosynthesis
Organism: Hyphomonas neptunium ATCC 15444
7 reactions and 4 genes.
The model file names no subsystems; reactions are grouped by the subsystem or pathway that their identifiers have in BiGG, VMH, KEGG or MetaCyc, so a group may be only a fragment of its pathway.

reaction | equation | compartment | EC | gene rule | PMID
Undecaprenyl-diphosphate phosphohydrolase | H2O + Bactoprenyl diphosphate => Phosphate + 2 H+ + Undecaprenylphosphate | cytosol | 3.6.1.27 | HNE_RS00455 | -
UDPMurAc(oyl-L-Ala-D-gamma-Glu-L-Lys-D-Ala-D-Ala):undecaprenyl-phosphate phospho-N-acetylmuramoyl-pentapeptide-transferase | Undecaprenylphosphate + UDPMurAc(oyl-L-Ala-D-gamma-Glu-L-Lys-D-Ala-D-Ala) <=> UMP + MurAc(oyl-L-Ala-D-gamma-Glu-L-Lys-D-Ala-D-Ala)-diphospho- undecaprenol | cytosol | 2.7.8.13 | HNE_RS14975 | -
UDP-N-acetylmuramoyl-L-alanyl-gamma-D-glutamyl-meso-2,6-diaminopimeloyl-D-alanyl-D-alanine:undecaprenyl-phosphate phospho-N-acetylmuramoyl-pentapeptide-transferase | Undecaprenylphosphate + UDP-N-acetylmuramoyl-L-alanyl-D-glutamyl-6-carboxy-L-lysyl-D-alanyl- D-alanine <=> UMP + Undecaprenyl-diphospho-N-acetylmuramoyl-L-alanyl-D-glutamyl-meso-2-6-diaminopimeloyl-D-alanyl-D-alanine | cytosol | 2.7.8.13 | HNE_RS14975 | -
UDP-N-acetyl-D-glucosamine:undecaprenyl-diphospho-N-acetylmuramoyl-L-alanyl-gamma-D-glutamyl-meso-2,6-diaminopimeloyl-D-alanyl-D-alanine 4-beta-N-acetylglucosaminlytransferase | UDP-N-acetylglucosamine + Undecaprenyl-diphospho-N-acetylmuramoyl-L-alanyl-D-glutamyl-meso-2-6-diaminopimeloyl-D-alanyl-D-alanine <=> UDP + Undecaprenyl-diphospho-N-acetylmuramoyl--N-acetylglucosamine-L-ala-D-glu-meso-2-6-diaminopimeloyl-D-ala-D-ala | cytosol | 2.4.1.227 | HNE_RS14960 | -
Undecaprenyl-diphospho-N-acetylmuramoyl-(N-acetylglucosamine)- | ATP + NH3 + Undecaprenyl-diphospho-N-acetylmuramoyl--N-acetylglucosamine-L-ala-D-glu-meso-2-6-diaminopimeloyl-D-ala-D-ala => ADP + Phosphate + H+ + Undecaprenyl-diphospho-N-acetylmuramoyl-(N-acetylglucosamine)-L-alanyl-D-glutaminyl-meso-2,6-diaminopimeloyl-D-alanyl-D-alanine | cytosol | 6.3.1.2 | HNE_RS10315 | -
UDP-N-acetyl-D-glucosamine:N-acetyl-alpha-D-muramyl(oyl-L-Ala-gamma-D-Glu-L-Lys-D-Ala-D-Ala)-diphosphoundecaprenol 4-beta-N-acetylglucosaminlytransferase | UDP-N-acetylglucosamine + MurAc(oyl-L-Ala-D-gamma-Glu-L-Lys-D-Ala-D-Ala)-diphospho- undecaprenol <=> UDP + Undecaprenyl-diphospho-N-acetylmuramoyl-(N-acetylglucosamine)-L-alanyl-gamma-D-glutamyl-L-lysyl-D-alanyl-D-alanine | cytosol | 2.4.1.227 | HNE_RS14960 | -
Undecaprenyl-diphospho-N-acetylmuramoyl-(N-acetylglucosamine)-L-alanyl-gamma-D-glutamyl-L-lysyl-D-alanyl-D-alanine:ammonia ligase (ADP-forming) | ATP + NH3 + Undecaprenyl-diphospho-N-acetylmuramoyl-(N-acetylglucosamine)-L-alanyl-gamma-D-glutamyl-L-lysyl-D-alanyl-D-alanine => ADP + Phosphate + H+ + Undecaprenyl-diphospho-N-acetylmuramoyl-(N-acetylglucosamine)-L-alanyl-D-isoglutaminyl-L-lysyl-D-alanyl-D-alanine | cytosol | 6.3.5.- | HNE_RS10315 | -